A KEGG organism pathway
Organism: Mycobacterium tuberculosis CAS/NITR204 (Prokaryotes > Bacteria > Actinomycetota > Mycobacterium)
Projected from a reference pathway through KEGG orthologs, so not all of it need apply to this organism.

Reactions:
- 1,2-Dichloroethane => 2-Chloroethanol. 1,2-Dichloroethane + H2O <=> 2-Chloroethanol + Hydrochloric acid (R05284, EC 3.8.1.5). Catalysed by haloalkane dehalogenase: J113_12715, J113_15945, J113_18010.
- Chloroacetaldehyde => Chloroacetic acid. Chloroacetaldehyde + NAD+ + H2O <=> Chloroacetic acid + NADH + H+ (R05286, EC 1.2.1.3). Catalysed by aldehyde dehydrogenase (NAD+): J113_01045, J113_01575, J113_05420, J113_22975.
- trans-1,3-Dichloropropene => trans-3-Chloro-2-propene-1-ol. trans-1,3-Dichloropropene + H2O <=> trans-3-Chloro-2-propene-1-ol + Hydrochloric acid (R05367, EC 3.8.1.5). Catalysed by haloalkane dehalogenase: J113_12715, J113_15945, J113_18010.
- trans-3-Chloro-2-propene-1-ol => trans-3-Chloroallyl aldehyde. trans-3-Chloro-2-propene-1-ol + NAD+ <=> trans-3-Chloroallyl aldehyde + NADH + H+ (R05233, EC 1.1.1.1). Catalysed by S-(hydroxymethyl)glutathione dehydrogenase / alcohol dehydrogenase: J113_05375; alcohol dehydrogenase, propanol-preferring: J113_12905.
- trans-3-Chloroallyl aldehyde => trans-3-Chloroacrylic acid. trans-3-Chloroallyl aldehyde + H2O <=> trans-3-Chloroacrylic acid + 2 H+ (R05237, EC 1.2.1.3). Catalysed by aldehyde dehydrogenase (NAD+): J113_01045, J113_01575, J113_05420, J113_22975.
- cis-1,3-Dichloropropene => cis-3-Chloro-2-propene-1-ol. cis-1,3-Dichloropropene + H2O <=> cis-3-Chloro-2-propene-1-ol + Hydrochloric acid (R05368, EC 3.8.1.5). Catalysed by haloalkane dehalogenase: J113_12715, J113_15945, J113_18010.
- cis-3-Chloro-2-propene-1-ol => cis-3-Chloroallyl aldehyde. cis-3-Chloro-2-propene-1-ol + NAD+ <=> cis-3-Chloroallyl aldehyde + NADH + H+ (R05234, EC 1.1.1.1). Catalysed by S-(hydroxymethyl)glutathione dehydrogenase / alcohol dehydrogenase: J113_05375; alcohol dehydrogenase, propanol-preferring: J113_12905.
- cis-3-Chloroallyl aldehyde => cis-3-Chloroacrylic acid. cis-3-Chloroallyl aldehyde + H2O <=> cis-3-Chloroacrylic acid + 2 H+ (R05238, EC 1.2.1.3). Catalysed by aldehyde dehydrogenase (NAD+): J113_01045, J113_01575, J113_05420, J113_22975.

The pathway described above: Chloroalkane and chloroalkene degradation - Mycobacterium tuberculosis CAS/NITR204
KEGG pathway mtuc00625
Class: Metabolism > Xenobiotics biodegradation and metabolism
